Ubiquinone Biosynthesis in Bdellovibrio bacteriovorus HD100
Subsystem of Bdellovibrio_bacteriovorus_HD100_SEED_model (yw595/SEED), a genome-scale metabolic model of Bdellovibrio bacteriovorus HD100. It holds 3 reactions and 4 genes.

- S-Adenosyl-L-methionine + 2-Octaprenyl-6-methoxy-1,4-benzoquinone → S-Adenosyl-homocysteine + H+ + 2-Octaprenyl-3-methyl-6-methoxy-1,4-benzoquinone in the cytosol. rxn03397 (EC 2.1.1.-), encoded by (peg.2147) or (peg.3193).
- S-Adenosyl-L-methionine + 2-Octaprenyl-6-hydroxyphenol ⇌ S-Adenosyl-homocysteine + H+ + 2-Octaprenyl-6-methoxyphenol in the cytosol. 2-octaprenyl-6-hydroxyphenol methylase (EC 2.1.1.64), encoded by peg.3321.
- 4-Hydroxybenzoate + Farnesylfarnesylgeraniol → PPi + 3-Octaprenyl-4-hydroxybenzoate in the cytosol. Hydroxybenzoate octaprenyltransferase (EC 2.5.1.-), encoded by peg.263.

Genes: peg.2147, peg.3193, peg.263, peg.3321